iCTH669 (Wheaties91/ctherm_tsacch_coculture): Peptidoglycan Metabolism
Organism: an organism or community that the file does not name
4 reactions and 6 genes.
The model file names no subsystems; reactions are grouped by the subsystem or pathway that their identifiers have in BiGG, VMH, KEGG or MetaCyc, so a group may be only a fragment of its pathway.

1. UDP-N-acetylglucosamine-N-acetylmuramyl-(pentapeptide)pyrophosphoryl-undecaprenol N-acetylglucosamine transferase, EC 2.4.1.227
   MurAcoyl L Ala D gamma Glu L Lys D Ala D Ala diphospho undecaprenol c + UDP N acetylglucosamine c -> Undecaprenyl diphospho N acetylmuramoyl N acetylglucosamine L alanyl gamma D glutamyl L lysyl D alanyl D alanine c + UDP_c + H plus c  (cytosol)
   Genes: GenBank_UDP__N__acetylglucosamine____N__acetylmuramyl__pentapeptide_pyrophosphoryl__undecaprenol_N__acetylglucosamine_transferase_Clo1313_1244
   Rhea 23192, 23193, 23194, 23195; KEGG R05662, R06173; MetaNetX MNXR55984

2. Glutamine synthetase (uaaGgla), EC 6.3.5.-, 6.3.1.2
   ATP_c + NH3_c + Undecaprenyl diphospho N acetylmuramoyl N acetylglucosamine L alanyl gamma D glutamyl L lysyl D alanyl D alanine c -> ADP_c + H plus c + Phosphate_c + Undecaprenyl diphospho N acetylmuramoyl N acetylglucosamine L alanyl D isoglutaminyl L lysyl D alanyl D alanine c  (cytosol)
   Genes: GenBank_glutamine_synthetase_catalytic_region_Clo1313_1357 or GenBank_glutamine_synthetase,_type_I_Clo1313_2031 or GenBank_glutamine_synthetase_catalytic_region_Clo1313_2038 or GenBank_glutamine_synthetase_catalytic_region_Clo1313_2303
   KEGG R05030

3. UDP-N-acetylmuramoyl-L-alanyl-D-glutamyl-L-lysine synthetase (gamma-glutamate), EC 6.3.2.7
   ATP_c + L Lysine c + UDP N acetylmuramoyl L alanyl D glutamate c -> ADP_c + H plus c + Phosphate_c + UDP N acetylmuramoyl L alanyl gamma D glutamyl L lysine c  (cytosol)
   KEGG R02786

4. UDP-N-acetylmuramoyl-L-alanyl-D-glutamyl-L-lysyl-D-alanyl-D-alanine synthetase (gamma-glutamate), EC 6.3.2.10
   ATP_c + Ala Ala c + UDP N acetylmuramoyl L alanyl gamma D glutamyl L lysine c -> ADP_c + H plus c + Phosphate_c + UDPMurAcoyl L Ala D gamma Glu L Lys D Ala D Ala c  (cytosol)
   Genes: GenBank_UDP__N__acetylmuramoylalanyl__D__glutamyl__2,6__diaminopimelate/D__alanyl__D__alanyl_ligase_Clo1313_1241
   KEGG R04573; MetaNetX MNXR56012

Genes: GenBank_UDP__N__acetylmuramoylalanyl__D__glutamyl__2,6__diaminopimelate/D__alanyl__D__alanyl_ligase_Clo1313_1241, GenBank_UDP__N__acetylglucosamine____N__acetylmuramyl__pentapeptide_pyrophosphoryl__undecaprenol_N__acetylglucosamine_transferase_Clo1313_1244, GenBank_glutamine_synthetase_catalytic_region_Clo1313_1357, GenBank_glutamine_synthetase,_type_I_Clo1313_2031, GenBank_glutamine_synthetase_catalytic_region_Clo1313_2038, GenBank_glutamine_synthetase_catalytic_region_Clo1313_2303